Xylene degradation - Cupriavidus sp. KK10
KEGG pathway cuk00622
Organism: Cupriavidus sp. KK10 (Prokaryotes > Bacteria > Betaproteobacteria > Cupriavidus)
The steps and any description are KEGG's general ones. This genome's genes are matched to them by orthology.
Class: Metabolism > Xenobiotics biodegradation and metabolism

Catechol meta-cleavage, catechol => acetyl-CoA / 4-methylcatechol => propanoyl-CoA (module M00569, complete in this genome)
1) Catechol => 2-Hydroxymuconate semialdehyde. Catechol + Oxygen <=> 2-Hydroxymuconate semialdehyde (R00816, EC 1.13.11.2). Catalysed by catechol 2,3-dioxygenase: KB879_20180.
2) 2-Hydroxymuconate semialdehyde => 2-Hydroxymuconate. 2-Hydroxymuconate semialdehyde + NAD+ + H2O <=> 2-Hydroxymuconate + NADH + H+ (R02762, EC 1.2.1.85). Catalysed by aminomuconate-semialdehyde/2-hydroxymuconate-6-semialdehyde dehydrogenase: KB879_20185.
3) 2-Hydroxymuconate <=> gamma-Oxalocrotonate (R03966, EC 5.3.2.6). Catalysed by 4-oxalocrotonate tautomerase: KB879_25715, KB879_20200, KB879_28330.
4) gamma-Oxalocrotonate => 2-Hydroxy-2,4-pentadienoate. gamma-Oxalocrotonate <=> 2-Hydroxy-2,4-pentadienoate + CO2 (R02602, EC 4.1.1.77). Catalysed by 2-oxo-3-hexenedioate decarboxylase: dmpH (KB879_20195).
5) 2-Hydroxy-2,4-pentadienoate => 4-Hydroxy-2-oxopentanoate. 2-Hydroxy-2,4-pentadienoate + H2O <=> 4-Hydroxy-2-oxopentanoate (R02601, EC 4.2.1.80). Catalysed by 2-keto-4-pentenoate hydratase: KB879_10635, KB879_33535; 2-oxopent-4-enoate/cis-2-oxohex-4-enoate hydratase: dmpE (KB879_20190), dmpE (KB879_20425).
6) 4-Hydroxy-2-oxopentanoate => Pyruvate + Acetaldehyde. Acetaldehyde + Pyruvate <=> 4-Hydroxy-2-oxopentanoate (R00750, EC 4.1.3.39). Catalysed by 4-hydroxy 2-oxovalerate aldolase: dmpG (KB879_20210), dmpG (KB879_31595); 4-hydroxy-2-oxovalerate/4-hydroxy-2-oxohexanoate aldolase: dmpG (KB879_20415).
7) Acetaldehyde <=> Acetyl-CoA. Acetaldehyde + CoA + NAD+ <=> Acetyl-CoA + NADH + H+ (R00228, EC 1.2.1.10). Catalysed by acetaldehyde dehydrogenase: KB879_20205, KB879_31600; acetaldehyde/propanal dehydrogenase: KB879_20420.
8) New starting compound: 4-Methylcatechol => 2-Hydroxy-5-methyl-cis,cis-muconic semialdehyde. 4-Methylcatechol + Oxygen <=> 2-Hydroxy-5-methyl-cis,cis-muconic semialdehyde (R05295, EC 1.13.11.2). Catalysed by catechol 2,3-dioxygenase: KB879_20180.
9) 2-Hydroxy-5-methyl-cis,cis-muconic semialdehyde => 2-Hydroxy-5-methyl-cis,cis-muconate. 2-Hydroxy-5-methyl-cis,cis-muconic semialdehyde + NAD+ + H2O <=> 2-Hydroxy-5-methyl-cis,cis-muconate + NADH + H+ (R05353, EC 1.2.1.85). Catalysed by aminomuconate-semialdehyde/2-hydroxymuconate-6-semialdehyde dehydrogenase: KB879_20185.
10) 2-Hydroxy-5-methyl-cis,cis-muconate <=> 2-Oxo-5-methyl-cis-muconate (R05389, EC 5.3.2.6). Catalysed by 4-oxalocrotonate tautomerase: KB879_25715, KB879_20200, KB879_28330.
11) 2-Oxo-5-methyl-cis-muconate => 2-Hydroxy-cis-hex-2,4-dienoate. 2-Oxo-5-methyl-cis-muconate <=> 2-Hydroxy-cis-hex-2,4-dienoate + CO2 (R05374, EC 4.1.1.77). Catalysed by 2-oxo-3-hexenedioate decarboxylase: dmpH.
12) 2-Hydroxy-cis-hex-2,4-dienoate => 4-Hydroxy-2-oxohexanoic acid. 2-Hydroxy-cis-hex-2,4-dienoate + H2O <=> 4-Hydroxy-2-oxohexanoic acid (R05864, EC 4.2.1.132). Catalysed by 2-oxopent-4-enoate/cis-2-oxohex-4-enoate hydratase: dmpE.
13) 4-Hydroxy-2-oxohexanoic acid => Pyruvate + Propanal. Propanal + Pyruvate <=> 4-Hydroxy-2-oxohexanoic acid (R05298, EC 4.1.3.43). Catalysed by 4-hydroxy-2-oxovalerate/4-hydroxy-2-oxohexanoate aldolase: dmpG.
14) Propanal <=> Propanoyl-CoA. Propanal + NAD+ + CoA <=> Propanoyl-CoA + NADH + H+ (R09097, EC 1.2.1.87). Catalysed by acetaldehyde/propanal dehydrogenase: KB879_20420.

Benzoate degradation, benzoate => catechol / methylbenzoate => methylcatechol (module M00551, complete in this genome)
1) Benzoate => (1R,6S)-1,6-Dihydroxycyclohexa-2,4-diene-1-carboxylate. Benzoate + NADH + H+ + Oxygen <=> (1R,6S)-1,6-Dihydroxycyclohexa-2,4-diene-1-carboxylate + NAD+ (R05621, EC 1.14.12.10). Catalysed by benzoate/toluate 1,2-dioxygenase subunit alpha: benA (KB879_22070); benzoate/toluate 1,2-dioxygenase subunit beta: benB (KB879_22065); benzoate/toluate 1,2-dioxygenase reductase component: KB879_22060.
2) (1R,6S)-1,6-Dihydroxycyclohexa-2,4-diene-1-carboxylate => Catechol. (1R,6S)-1,6-Dihydroxycyclohexa-2,4-diene-1-carboxylate + NAD+ <=> Catechol + NADH + CO2 + H+ (R00813, EC 1.3.1.25). Catalysed by dihydroxycyclohexadiene carboxylate dehydrogenase: KB879_22055.
3) New starting compound: Toluate => cis-1,2-Dihydroxy-4-methylcyclohexa-3,5-diene-1-carboxylate. Toluate + Oxygen + NADH + H+ <=> cis-1,2-Dihydroxy-4-methylcyclohexa-3,5-diene-1-carboxylate + NAD+ (R05290, EC 1.14.12.-). Catalysed by benzoate/toluate 1,2-dioxygenase subunit alpha: benA; benzoate/toluate 1,2-dioxygenase subunit beta: benB; benzoate/toluate 1,2-dioxygenase reductase component: KB879_22060.
4) cis-1,2-Dihydroxy-4-methylcyclohexa-3,5-diene-1-carboxylate => 4-Methylcatechol. cis-1,2-Dihydroxy-4-methylcyclohexa-3,5-diene-1-carboxylate + NAD+ <=> 4-Methylcatechol + CO2 + NADH + H+ (R05292, EC 1.3.1.67). Catalysed by dihydroxycyclohexadiene carboxylate dehydrogenase: KB879_22055.
5) New starting compound: o-Toluate => 1,2-Dihydroxy-6-methylcyclohexa-3,5-dienecarboxylate. o-Toluate + Oxygen + NADH + H+ <=> 1,2-Dihydroxy-6-methylcyclohexa-3,5-dienecarboxylate + NAD+ (R05428, EC 1.14.12.-). Catalysed by benzoate/toluate 1,2-dioxygenase subunit alpha: benA; benzoate/toluate 1,2-dioxygenase subunit beta: benB; benzoate/toluate 1,2-dioxygenase reductase component: KB879_22060.
6) 1,2-Dihydroxy-6-methylcyclohexa-3,5-dienecarboxylate => 2,3-Dihydroxytoluene. 1,2-Dihydroxy-6-methylcyclohexa-3,5-dienecarboxylate + NAD+ <=> 2,3-Dihydroxytoluene + NADH + CO2 + H+ (R05314, EC 1.3.1.68). Catalysed by dihydroxycyclohexadiene carboxylate dehydrogenase: KB879_22055.
7) New starting compound: m-Methylbenzoate => 1,6-Dihydroxy-5-methylcyclohexa-2,4-dienecarboxylate. m-Methylbenzoate + NADH + Oxygen + H+ <=> 1,6-Dihydroxy-5-methylcyclohexa-2,4-dienecarboxylate + NAD+ (R05665, EC 1.14.12.-). Catalysed by benzoate/toluate 1,2-dioxygenase subunit alpha: benA; benzoate/toluate 1,2-dioxygenase subunit beta: benB; benzoate/toluate 1,2-dioxygenase reductase component: KB879_22060.
8) 1,6-Dihydroxy-5-methylcyclohexa-2,4-dienecarboxylate => 2,3-Dihydroxytoluene. 1,6-Dihydroxy-5-methylcyclohexa-2,4-dienecarboxylate + NAD+ <=> 2,3-Dihydroxytoluene + CO2 + NADH + H+ (R05309, EC 1.3.1.-). Catalysed by dihydroxycyclohexadiene carboxylate dehydrogenase: KB879_22055.

Further reactions
p-Tolualdehyde => Toluate. p-Tolualdehyde + NADP+ + H2O <=> Toluate + NADPH + H+ (R05289, EC 1.2.1.28). Catalysed by benzaldehyde dehydrogenase (NAD): KB879_05540.
2-Methylbenzaldehyde => o-Toluate. 2-Methylbenzaldehyde + NADP+ + H2O <=> o-Toluate + NADPH + H+ (R05663, EC 1.2.1.28). Catalysed by benzaldehyde dehydrogenase (NAD): KB879_05540.
3-Methylbenzaldehyde => m-Methylbenzoate. 3-Methylbenzaldehyde + NADP+ + H2O <=> m-Methylbenzoate + NADPH + H+ (R05664, EC 1.2.1.28). Catalysed by benzaldehyde dehydrogenase (NAD): KB879_05540.
Toluate => cis-1,2-Dihydroxy-4-methylcyclohexa-3,5-diene-1-carboxylate. Toluate + Oxygen + NADPH + H+ <=> cis-1,2-Dihydroxy-4-methylcyclohexa-3,5-diene-1-carboxylate + NADP+ (R05291, EC 1.14.12.-). Catalysed by benzoate/toluate 1,2-dioxygenase subunit alpha: benA; benzoate/toluate 1,2-dioxygenase subunit beta: benB; benzoate/toluate 1,2-dioxygenase reductase component: KB879_22060.
cis-1,2-Dihydroxy-4-methylcyclohexa-3,5-diene-1-carboxylate => 4-Methylcatechol. cis-1,2-Dihydroxy-4-methylcyclohexa-3,5-diene-1-carboxylate + NADP+ <=> 4-Methylcatechol + CO2 + NADPH + H+ (R05293, EC 1.3.1.67). Catalysed by dihydroxycyclohexadiene carboxylate dehydrogenase: KB879_22055.
2,3-Dihydroxytoluene => 2-Hydroxy-6-keto-2,4-heptadienoate. 2,3-Dihydroxytoluene + Oxygen <=> 2-Hydroxy-6-keto-2,4-heptadienoate (R04089, EC 1.13.11.2). Catalysed by catechol 2,3-dioxygenase: KB879_20180.

Compounds on the reference map, across all species
Pyruvate; Acetyl-CoA; Acetaldehyde; Propanoyl-CoA; Propanal; 2-Hydroxy-2,4-pentadienoate; Toluate; 2,3-Dihydroxytoluene; 4-Hydroxy-2-oxopentanoate; 2-Hydroxy-6-keto-2,4-heptadienoate; p-Cymene; p-Cumic alcohol; 4-Isopropylbenzaldehyde; p-Cumate; cis-2,3-Dihydroxy-2,3-dihydro-p-cumate; 2,3-Dihydroxy-p-cumate; 2-Hydroxy-3-carboxy-6-oxo-7-methylocta-2,4-dienoate; 2-Hydroxy-6-oxo-7-methylocta-2,4-dienoate; 1,6-Dihydroxy-5-methylcyclohexa-2,4-dienecarboxylate; cis-1,2-Dihydroxy-4-methylcyclohexa-3,5-diene-1-carboxylate; 4-Methylcatechol; 1,2-Dihydroxy-6-methylcyclohexa-3,5-dienecarboxylate; p-Xylene; 4-Methylbenzyl alcohol; p-Tolualdehyde; 2-Hydroxy-5-methyl-cis,cis-muconic semialdehyde; 4-Hydroxy-2-oxohexanoic acid; m-Xylene; 3-Methylbenzaldehyde; m-Methylbenzoate; o-Xylene; 2-Methylbenzyl alcohol; 2-Methylbenzaldehyde; o-Toluate; 3-Methylbenzyl alcohol; 2-Hydroxy-5-methyl-cis,cis-muconate; 2-Oxo-5-methyl-cis-muconate; 2-Hydroxy-cis-hex-2,4-dienoate

Modules complete in this genome
Benzoate degradation, benzoate => catechol / methylbenzoate => methylcatechol (M00551)
Catechol meta-cleavage, catechol => acetyl-CoA / 4-methylcatechol => propanoyl-CoA (M00569)

Related pathways
Glycolysis / Gluconeogenesis; Citrate cycle (TCA cycle); Toluene degradation; Propanoate metabolism
